# Fatty acid metabolism - Paracoccus jeotgali
KEGG pathway paru01212
Organism: Paracoccus jeotgali (Prokaryotes > Bacteria > Alphaproteobacteria > Paracoccus)
Projected from a reference pathway through KEGG orthologs, so not all of it need apply to this organism.
Class: Pathway map

Fatty acid biosynthesis, elongation (module M00083, complete in this genome):
(1) Acetyl-[acyl-carrier protein] + Malonyl-[acyl-carrier protein] => Acetoacetyl-[acp]. Acetyl-[acyl-carrier protein] + Malonyl-[acyl-carrier protein] <=> Acetoacetyl-[acp] + CO2 + Acyl-carrier protein (R04355, EC 2.3.1.179, 2.3.1.41). Catalysed by 3-oxoacyl-[acyl-carrier-protein] synthase I: CYR75_02670; 3-oxoacyl-[acyl-carrier-protein] synthase II: fabF (CYR75_03545).
(2) Acetoacetyl-[acp] => (3R)-3-Hydroxybutanoyl-[acyl-carrier protein]. (3R)-3-Hydroxybutanoyl-[acyl-carrier protein] + NADP+ <=> Acetoacetyl-[acp] + NADPH + H+ (R04533, EC 1.1.1.100). Catalysed by 3-oxoacyl-[acyl-carrier protein] reductase: fabG (CYR75_02560), fabG (CYR75_08320), CYR75_10415, CYR75_12605.
(3) (3R)-3-Hydroxybutanoyl-[acyl-carrier protein] => But-2-enoyl-[acyl-carrier protein]. (3R)-3-Hydroxybutanoyl-[acyl-carrier protein] <=> But-2-enoyl-[acyl-carrier protein] + H2O (R04428, EC 4.2.1.59). Catalysed by 3-hydroxyacyl-[acyl-carrier protein] dehydratase / trans-2-decenoyl-[acyl-carrier protein] isomerase: CYR75_02695; 3-hydroxyacyl-[acyl-carrier-protein] dehydratase: fabZ (CYR75_08680).
(4) But-2-enoyl-[acyl-carrier protein] => Butyryl-[acp]. Butyryl-[acp] + NAD+ <=> But-2-enoyl-[acyl-carrier protein] + NADH + H+ (R04429, EC 1.3.1.9). Catalysed by enoyl-[acyl-carrier protein] reductase I: CYR75_02665, CYR75_07095. Alternatively: Butyryl-[acp] + NADP+ <=> But-2-enoyl-[acyl-carrier protein] + NADPH + H+ (R04430, EC 1.3.1.10). Catalysed by enoyl-[acyl-carrier protein] reductase I: CYR75_02665, CYR75_07095.
(5) Butyryl-[acp] + Malonyl-[acyl-carrier protein] => 3-Oxohexanoyl-[acp]. Butyryl-[acp] + Malonyl-[acyl-carrier protein] <=> 3-Oxohexanoyl-[acp] + CO2 + Acyl-carrier protein (R04952, EC 2.3.1.179, 2.3.1.41). Catalysed by 3-oxoacyl-[acyl-carrier-protein] synthase I: CYR75_02670; 3-oxoacyl-[acyl-carrier-protein] synthase II: fabF.
(6) 3-Oxohexanoyl-[acp] => (3R)-3-Hydroxyhexanoyl-[acyl-carrier protein]. (3R)-3-Hydroxyhexanoyl-[acyl-carrier protein] + NADP+ <=> 3-Oxohexanoyl-[acp] + NADPH + H+ (R04953, EC 1.1.1.100). Catalysed by 3-oxoacyl-[acyl-carrier protein] reductase: fabG, CYR75_10415, CYR75_12605.
(7) (3R)-3-Hydroxyhexanoyl-[acyl-carrier protein] => trans-Hex-2-enoyl-[acp]. (3R)-3-Hydroxyhexanoyl-[acyl-carrier protein] <=> trans-Hex-2-enoyl-[acp] + H2O (R04954, EC 4.2.1.59). Catalysed by 3-hydroxyacyl-[acyl-carrier protein] dehydratase / trans-2-decenoyl-[acyl-carrier protein] isomerase: CYR75_02695; 3-hydroxyacyl-[acyl-carrier-protein] dehydratase: fabZ.
(8) trans-Hex-2-enoyl-[acp] => Hexanoyl-[acp]. Hexanoyl-[acp] + NAD+ <=> trans-Hex-2-enoyl-[acp] + NADH + H+ (R04955, EC 1.3.1.9). Catalysed by enoyl-[acyl-carrier protein] reductase I: CYR75_02665, CYR75_07095. Alternatively: Hexanoyl-[acp] + NADP+ <=> trans-Hex-2-enoyl-[acp] + NADPH + H+ (R04956, EC 1.3.1.10). Catalysed by enoyl-[acyl-carrier protein] reductase I: CYR75_02665, CYR75_07095.
(9) Hexanoyl-[acp] + Malonyl-[acyl-carrier protein] => 3-Oxooctanoyl-[acp]. Hexanoyl-[acp] + Malonyl-[acyl-carrier protein] <=> 3-Oxooctanoyl-[acp] + CO2 + Acyl-carrier protein (R04957, EC 2.3.1.179, 2.3.1.41). Catalysed by 3-oxoacyl-[acyl-carrier-protein] synthase I: CYR75_02670; 3-oxoacyl-[acyl-carrier-protein] synthase II: fabF.
(10) 3-Oxooctanoyl-[acp] => (3R)-3-Hydroxyoctanoyl-[acyl-carrier protein]. (3R)-3-Hydroxyoctanoyl-[acyl-carrier protein] + NADP+ <=> 3-Oxooctanoyl-[acp] + NADPH + H+ (R04536, EC 1.1.1.100). Catalysed by 3-oxoacyl-[acyl-carrier protein] reductase: fabG, CYR75_10415, CYR75_12605.
(11) (3R)-3-Hydroxyoctanoyl-[acyl-carrier protein] => trans-Oct-2-enoyl-[acp]. (3R)-3-Hydroxyoctanoyl-[acyl-carrier protein] <=> trans-Oct-2-enoyl-[acp] + H2O (R04537, EC 4.2.1.59). Catalysed by 3-hydroxyacyl-[acyl-carrier protein] dehydratase / trans-2-decenoyl-[acyl-carrier protein] isomerase: CYR75_02695; 3-hydroxyacyl-[acyl-carrier-protein] dehydratase: fabZ.
(12) trans-Oct-2-enoyl-[acp] => Octanoyl-[acp]. Octanoyl-[acp] + NAD+ <=> trans-Oct-2-enoyl-[acp] + NADH + H+ (R04958, EC 1.3.1.9). Catalysed by enoyl-[acyl-carrier protein] reductase I: CYR75_02665, CYR75_07095. Alternatively: Octanoyl-[acp] + NADP+ <=> trans-Oct-2-enoyl-[acp] + NADPH + H+ (R04959, EC 1.3.1.10). Catalysed by enoyl-[acyl-carrier protein] reductase I: CYR75_02665, CYR75_07095.
(13) Octanoyl-[acp] + Malonyl-[acyl-carrier protein] => 3-Oxodecanoyl-[acp]. Octanoyl-[acp] + Malonyl-[acyl-carrier protein] <=> 3-Oxodecanoyl-[acp] + CO2 + Acyl-carrier protein (R04960, EC 2.3.1.179, 2.3.1.41). Catalysed by 3-oxoacyl-[acyl-carrier-protein] synthase I: CYR75_02670; 3-oxoacyl-[acyl-carrier-protein] synthase II: fabF.
(14) 3-Oxodecanoyl-[acp] => (3R)-3-Hydroxydecanoyl-[acyl-carrier protein]. (3R)-3-Hydroxydecanoyl-[acyl-carrier protein] + NADP+ <=> 3-Oxodecanoyl-[acp] + NADPH (R04534, EC 1.1.1.100). Catalysed by 3-oxoacyl-[acyl-carrier protein] reductase: fabG, CYR75_10415, CYR75_12605.
(15) (3R)-3-Hydroxydecanoyl-[acyl-carrier protein] => trans-Dec-2-enoyl-[acp]. (3R)-3-Hydroxydecanoyl-[acyl-carrier protein] <=> trans-Dec-2-enoyl-[acp] + H2O (R04535, EC 4.2.1.59). Catalysed by 3-hydroxyacyl-[acyl-carrier protein] dehydratase / trans-2-decenoyl-[acyl-carrier protein] isomerase: CYR75_02695; 3-hydroxyacyl-[acyl-carrier-protein] dehydratase: fabZ.
(16) trans-Dec-2-enoyl-[acp] => Decanoyl-[acp]. Decanoyl-[acp] + NAD+ <=> trans-Dec-2-enoyl-[acp] + NADH + H+ (R04961, EC 1.3.1.9). Catalysed by enoyl-[acyl-carrier protein] reductase I: CYR75_02665, CYR75_07095. Alternatively: Decanoyl-[acp] + NADP+ <=> trans-Dec-2-enoyl-[acp] + NADPH + H+ (R04962, EC 1.3.1.10). Catalysed by enoyl-[acyl-carrier protein] reductase I: CYR75_02665, CYR75_07095.
(17) Decanoyl-[acp] + Malonyl-[acyl-carrier protein] => 3-Oxododecanoyl-[acp]. Decanoyl-[acp] + Malonyl-[acyl-carrier protein] <=> 3-Oxododecanoyl-[acp] + CO2 + Acyl-carrier protein (R04963, EC 2.3.1.179, 2.3.1.41). Catalysed by 3-oxoacyl-[acyl-carrier-protein] synthase I: CYR75_02670; 3-oxoacyl-[acyl-carrier-protein] synthase II: fabF.
(18) 3-Oxododecanoyl-[acp] => (3R)-3-Hydroxydodecanoyl-[acyl-carrier protein]. (3R)-3-Hydroxydodecanoyl-[acyl-carrier protein] + NADP+ <=> 3-Oxododecanoyl-[acp] + NADPH + H+ (R04964, EC 1.1.1.100). Catalysed by 3-oxoacyl-[acyl-carrier protein] reductase: fabG, CYR75_10415, CYR75_12605.
(19) (3R)-3-Hydroxydodecanoyl-[acyl-carrier protein] => trans-Dodec-2-enoyl-[acp]. (3R)-3-Hydroxydodecanoyl-[acyl-carrier protein] <=> trans-Dodec-2-enoyl-[acp] + H2O (R04965, EC 4.2.1.59). Catalysed by 3-hydroxyacyl-[acyl-carrier protein] dehydratase / trans-2-decenoyl-[acyl-carrier protein] isomerase: CYR75_02695; 3-hydroxyacyl-[acyl-carrier-protein] dehydratase: fabZ.
(20) trans-Dodec-2-enoyl-[acp] => Dodecanoyl-[acyl-carrier protein]. Dodecanoyl-[acyl-carrier protein] + NAD+ <=> trans-Dodec-2-enoyl-[acp] + NADH + H+ (R04724, EC 1.3.1.9). Catalysed by enoyl-[acyl-carrier protein] reductase I: CYR75_02665, CYR75_07095. Alternatively: Dodecanoyl-[acyl-carrier protein] + NADP+ <=> trans-Dodec-2-enoyl-[acp] + NADPH + H+ (R04725, EC 1.3.1.10). Catalysed by enoyl-[acyl-carrier protein] reductase I: CYR75_02665, CYR75_07095.
(21) Dodecanoyl-[acyl-carrier protein] + Malonyl-[acyl-carrier protein] => 3-Oxotetradecanoyl-[acp]. Dodecanoyl-[acyl-carrier protein] + Malonyl-[acyl-carrier protein] <=> 3-Oxotetradecanoyl-[acp] + CO2 + Acyl-carrier protein (R04726, EC 2.3.1.179, 2.3.1.41). Catalysed by 3-oxoacyl-[acyl-carrier-protein] synthase I: CYR75_02670; 3-oxoacyl-[acyl-carrier-protein] synthase II: fabF.
(22) 3-Oxotetradecanoyl-[acp] => (3R)-3-Hydroxytetradecanoyl-[acyl-carrier protein]. (3R)-3-Hydroxytetradecanoyl-[acyl-carrier protein] + NADP+ <=> 3-Oxotetradecanoyl-[acp] + NADPH + H+ (R04566, EC 1.1.1.100). Catalysed by 3-oxoacyl-[acyl-carrier protein] reductase: fabG, CYR75_10415, CYR75_12605.
(23) (3R)-3-Hydroxytetradecanoyl-[acyl-carrier protein] => trans-Tetradec-2-enoyl-[acp]. (3R)-3-Hydroxytetradecanoyl-[acyl-carrier protein] <=> trans-Tetradec-2-enoyl-[acp] + H2O (R04568, EC 4.2.1.59). Catalysed by 3-hydroxyacyl-[acyl-carrier protein] dehydratase / trans-2-decenoyl-[acyl-carrier protein] isomerase: CYR75_02695; 3-hydroxyacyl-[acyl-carrier-protein] dehydratase: fabZ.
(24) trans-Tetradec-2-enoyl-[acp] => Tetradecanoyl-[acp]. Tetradecanoyl-[acp] + NAD+ <=> trans-Tetradec-2-enoyl-[acp] + NADH + H+ (R04966, EC 1.3.1.9). Catalysed by enoyl-[acyl-carrier protein] reductase I: CYR75_02665, CYR75_07095. Alternatively: Tetradecanoyl-[acp] + NADP+ <=> trans-Tetradec-2-enoyl-[acp] + NADPH + H+ (R04967, EC 1.3.1.10). Catalysed by enoyl-[acyl-carrier protein] reductase I: CYR75_02665, CYR75_07095.
(25) Tetradecanoyl-[acp] + Malonyl-[acyl-carrier protein] => 3-Oxohexadecanoyl-[acp]. Tetradecanoyl-[acp] + Malonyl-[acyl-carrier protein] <=> 3-Oxohexadecanoyl-[acp] + CO2 + Acyl-carrier protein (R04968, EC 2.3.1.179, 2.3.1.41). Catalysed by 3-oxoacyl-[acyl-carrier-protein] synthase I: CYR75_02670; 3-oxoacyl-[acyl-carrier-protein] synthase II: fabF.
(26) 3-Oxohexadecanoyl-[acp] => (3R)-3-Hydroxypalmitoyl-[acyl-carrier protein]. (3R)-3-Hydroxypalmitoyl-[acyl-carrier protein] + NADP+ <=> 3-Oxohexadecanoyl-[acp] + NADPH + H+ (R04543, EC 1.1.1.100). Catalysed by 3-oxoacyl-[acyl-carrier protein] reductase: fabG, CYR75_10415, CYR75_12605.
(27) (3R)-3-Hydroxypalmitoyl-[acyl-carrier protein] => trans-Hexadec-2-enoyl-[acp]. (3R)-3-Hydroxypalmitoyl-[acyl-carrier protein] <=> trans-Hexadec-2-enoyl-[acp] + H2O (R04544, EC 4.2.1.59). Catalysed by 3-hydroxyacyl-[acyl-carrier protein] dehydratase / trans-2-decenoyl-[acyl-carrier protein] isomerase: CYR75_02695; 3-hydroxyacyl-[acyl-carrier-protein] dehydratase: fabZ.
(28) trans-Hexadec-2-enoyl-[acp] => Hexadecanoyl-[acp]. Hexadecanoyl-[acp] + NAD+ <=> trans-Hexadec-2-enoyl-[acp] + NADH + H+ (R04969, EC 1.3.1.9). Catalysed by enoyl-[acyl-carrier protein] reductase I: CYR75_02665, CYR75_07095. Alternatively: Hexadecanoyl-[acp] + NADP+ <=> trans-Hexadec-2-enoyl-[acp] + NADPH + H+ (R04970, EC 1.3.1.10). Catalysed by enoyl-[acyl-carrier protein] reductase I: CYR75_02665, CYR75_07095.

beta-Oxidation (module M00087, complete in this genome):
(1) Palmitoyl-CoA => trans-Hexadec-2-enoyl-CoA. Palmitoyl-CoA + FAD <=> trans-Hexadec-2-enoyl-CoA + FADH2 (R01279, EC 1.3.8.7). Catalysed by acyl-CoA dehydrogenase: CYR75_12700, CYR75_14005.
(2) trans-Hexadec-2-enoyl-CoA <=> (S)-3-Hydroxyhexadecanoyl-CoA. (S)-3-Hydroxyhexadecanoyl-CoA <=> trans-Hexadec-2-enoyl-CoA + H2O (R04738, EC 4.2.1.17). Catalysed by 3-hydroxyacyl-CoA dehydrogenase / enoyl-CoA hydratase / 3-hydroxybutyryl-CoA epimerase: CYR75_03300.
(3) (S)-3-Hydroxyhexadecanoyl-CoA <=> 3-Oxopalmitoyl-CoA. (S)-3-Hydroxyhexadecanoyl-CoA + NAD+ <=> 3-Oxopalmitoyl-CoA + NADH + H+ (R04737, EC 1.1.1.35). Catalysed by 3-hydroxyacyl-CoA dehydrogenase / enoyl-CoA hydratase / 3-hydroxybutyryl-CoA epimerase: CYR75_03300; 3-hydroxyacyl-CoA dehydrogenase: CYR75_10955, CYR75_13510, CYR75_15655.
(4) 3-Oxopalmitoyl-CoA <=> Tetradecanoyl-CoA + Acetyl-CoA. Reaction R03991. No gene is listed for this step.
(5) Tetradecanoyl-CoA => trans-Tetradec-2-enoyl-CoA. Tetradecanoyl-CoA + FAD <=> trans-Tetradec-2-enoyl-CoA + FADH2 (R03990, EC 1.3.8.7). Catalysed by acyl-CoA dehydrogenase: CYR75_12700, CYR75_14005.
(6) trans-Tetradec-2-enoyl-CoA <=> (S)-3-Hydroxytetradecanoyl-CoA. (S)-3-Hydroxytetradecanoyl-CoA <=> trans-Tetradec-2-enoyl-CoA + H2O (R04740, EC 4.2.1.17). Catalysed by 3-hydroxyacyl-CoA dehydrogenase / enoyl-CoA hydratase / 3-hydroxybutyryl-CoA epimerase: CYR75_03300.
(7) (S)-3-Hydroxytetradecanoyl-CoA <=> 3-Oxotetradecanoyl-CoA. (S)-3-Hydroxytetradecanoyl-CoA + NAD+ <=> 3-Oxotetradecanoyl-CoA + NADH (R04739, EC 1.1.1.35). Catalysed by 3-hydroxyacyl-CoA dehydrogenase / enoyl-CoA hydratase / 3-hydroxybutyryl-CoA epimerase: CYR75_03300; 3-hydroxyacyl-CoA dehydrogenase: CYR75_10955, CYR75_13510, CYR75_15655.
(8) 3-Oxotetradecanoyl-CoA <=> Lauroyl-CoA + Acetyl-CoA. Reaction R03858. No gene is listed for this step.
(9) Lauroyl-CoA => 2-trans-Dodecenoyl-CoA. Lauroyl-CoA + FAD <=> 2-trans-Dodecenoyl-CoA + FADH2 (R03857, EC 1.3.8.7). Catalysed by acyl-CoA dehydrogenase: CYR75_12700, CYR75_14005.
(10) 2-trans-Dodecenoyl-CoA <=> (S)-3-Hydroxydodecanoyl-CoA. (S)-3-Hydroxydodecanoyl-CoA <=> 2-trans-Dodecenoyl-CoA + H2O (R04170, EC 4.2.1.17). Catalysed by 3-hydroxyacyl-CoA dehydrogenase / enoyl-CoA hydratase / 3-hydroxybutyryl-CoA epimerase: CYR75_03300.
(11) (S)-3-Hydroxydodecanoyl-CoA <=> 3-Oxododecanoyl-CoA. (S)-3-Hydroxydodecanoyl-CoA + NAD+ <=> 3-Oxododecanoyl-CoA + NADH + H+ (R04741, EC 1.1.1.35). Catalysed by 3-hydroxyacyl-CoA dehydrogenase / enoyl-CoA hydratase / 3-hydroxybutyryl-CoA epimerase: CYR75_03300; 3-hydroxyacyl-CoA dehydrogenase: CYR75_10955, CYR75_13510, CYR75_15655.
(12) 3-Oxododecanoyl-CoA <=> Decanoyl-CoA + Acetyl-CoA. Reaction R04742. No gene is listed for this step.
(13) Decanoyl-CoA => trans-Dec-2-enoyl-CoA. Decanoyl-CoA + FAD <=> trans-Dec-2-enoyl-CoA + FADH2 (R04754, EC 1.3.8.7). Catalysed by acyl-CoA dehydrogenase: CYR75_12700, CYR75_14005.
(14) trans-Dec-2-enoyl-CoA <=> (S)-Hydroxydecanoyl-CoA. (S)-Hydroxydecanoyl-CoA <=> trans-Dec-2-enoyl-CoA + H2O (R04744, EC 4.2.1.17). Catalysed by 3-hydroxyacyl-CoA dehydrogenase / enoyl-CoA hydratase / 3-hydroxybutyryl-CoA epimerase: CYR75_03300.
(15) (S)-Hydroxydecanoyl-CoA <=> 3-Oxodecanoyl-CoA. (S)-Hydroxydecanoyl-CoA + NAD+ <=> 3-Oxodecanoyl-CoA + NADH + H+ (R04743, EC 1.1.1.35). Catalysed by 3-hydroxyacyl-CoA dehydrogenase: CYR75_10955, CYR75_13510, CYR75_15655.
(16) 3-Oxodecanoyl-CoA <=> Octanoyl-CoA + Acetyl-CoA. Reaction R03778. No gene is listed for this step.
(17) Octanoyl-CoA => trans-Oct-2-enoyl-CoA. Octanoyl-CoA + FAD <=> trans-Oct-2-enoyl-CoA + FADH2 (R03777, EC 1.3.8.7). Catalysed by acyl-CoA dehydrogenase: CYR75_12700, CYR75_14005.
(18) trans-Oct-2-enoyl-CoA <=> (S)-3-Hydroxyoctanoyl-CoA. (S)-3-Hydroxyoctanoyl-CoA <=> trans-Oct-2-enoyl-CoA + H2O (R04746, EC 4.2.1.17). Catalysed by 3-hydroxyacyl-CoA dehydrogenase / enoyl-CoA hydratase / 3-hydroxybutyryl-CoA epimerase: CYR75_03300.
(19) (S)-3-Hydroxyoctanoyl-CoA <=> 3-Oxooctanoyl-CoA. (S)-3-Hydroxyoctanoyl-CoA + NAD+ <=> 3-Oxooctanoyl-CoA + NADH + H+ (R04745, EC 1.1.1.35). Catalysed by 3-hydroxyacyl-CoA dehydrogenase / enoyl-CoA hydratase / 3-hydroxybutyryl-CoA epimerase: CYR75_03300; 3-hydroxyacyl-CoA dehydrogenase: CYR75_10955, CYR75_13510, CYR75_15655.
(20) 3-Oxooctanoyl-CoA <=> Hexanoyl-CoA + Acetyl-CoA. Reaction R04747. No gene is listed for this step.
(21) Hexanoyl-CoA => trans-Hex-2-enoyl-CoA. Hexanoyl-CoA + FAD <=> trans-Hex-2-enoyl-CoA + FADH2 (R04751, EC 1.3.8.7). Catalysed by acyl-CoA dehydrogenase: CYR75_12700, CYR75_14005.
(22) trans-Hex-2-enoyl-CoA <=> (S)-Hydroxyhexanoyl-CoA. (S)-Hydroxyhexanoyl-CoA <=> trans-Hex-2-enoyl-CoA + H2O (R04749, EC 4.2.1.17). Catalysed by 3-hydroxyacyl-CoA dehydrogenase / enoyl-CoA hydratase / 3-hydroxybutyryl-CoA epimerase: CYR75_03300.
(23) (S)-Hydroxyhexanoyl-CoA <=> 3-Oxohexanoyl-CoA. (S)-Hydroxyhexanoyl-CoA + NAD+ <=> 3-Oxohexanoyl-CoA + NADH + H+ (R04748, EC 1.1.1.35). Catalysed by 3-hydroxyacyl-CoA dehydrogenase / enoyl-CoA hydratase / 3-hydroxybutyryl-CoA epimerase: CYR75_03300; 3-hydroxyacyl-CoA dehydrogenase: CYR75_10955, CYR75_13510, CYR75_15655.
(24) 3-Oxohexanoyl-CoA <=> Butanoyl-CoA + Acetyl-CoA. Acetyl-CoA + Butanoyl-CoA <=> CoA + 3-Oxohexanoyl-CoA (R01177, EC 2.3.1.9). Catalysed by acetyl-CoA C-acetyltransferase: CYR75_01560, CYR75_02865, CYR75_03305, CYR75_11385, CYR75_11720, CYR75_13505, CYR75_15660.
(25) Butanoyl-CoA <=> Crotonoyl-CoA. Butanoyl-CoA + FAD <=> FADH2 + Crotonoyl-CoA (R01175, EC 1.3.8.7). Catalysed by acyl-CoA dehydrogenase: CYR75_12700, CYR75_14005.
(26) Crotonoyl-CoA <=> (S)-3-Hydroxybutanoyl-CoA. (S)-3-Hydroxybutanoyl-CoA <=> Crotonoyl-CoA + H2O (R03026, EC 4.2.1.17). Catalysed by 3-hydroxyacyl-CoA dehydrogenase / enoyl-CoA hydratase / 3-hydroxybutyryl-CoA epimerase: CYR75_03300.
(27) (S)-3-Hydroxybutanoyl-CoA <=> Acetoacetyl-CoA. (S)-3-Hydroxybutanoyl-CoA + NAD+ <=> Acetoacetyl-CoA + NADH + H+ (R01975, EC 1.1.1.35). Catalysed by 3-hydroxyacyl-CoA dehydrogenase / enoyl-CoA hydratase / 3-hydroxybutyryl-CoA epimerase: CYR75_03300; 3-hydroxyacyl-CoA dehydrogenase: CYR75_10955, CYR75_13510, CYR75_15655.
(28) Acetoacetyl-CoA <=> Acetyl-CoA. 2 Acetyl-CoA <=> CoA + Acetoacetyl-CoA (R00238, EC 2.3.1.9). Catalysed by acetyl-CoA C-acetyltransferase: CYR75_01560, CYR75_02865, CYR75_03305, CYR75_11385, CYR75_11720, CYR75_13505, CYR75_15660.

Fatty acid biosynthesis, initiation (module M00082, complete in this genome):
(1) Acetyl-CoA => Malonyl-CoA. ATP + Acetyl-CoA + HCO3- <=> ADP + Orthophosphate + Malonyl-CoA (R00742, EC 6.4.1.2). Catalysed by acetyl-CoA carboxylase, biotin carboxylase subunit: accC (CYR75_00970); acetyl-CoA carboxylase carboxyl transferase subunit alpha: CYR75_09850; acetyl-CoA carboxylase carboxyl transferase subunit beta: CYR75_08580; acetyl-CoA carboxylase biotin carboxyl carrier protein: accB (CYR75_00975); acetyl-CoA/propionyl-CoA/long-chain acyl-CoA carboxylase, biotin carboxylase, biotin carboxyl carrier protein: CYR75_12465.
(2) Malonyl-CoA => Malonyl-[acyl-carrier protein]. Malonyl-CoA + Acyl-carrier protein <=> CoA + Malonyl-[acyl-carrier protein] (R01626, EC 2.3.1.39). Catalysed by [acyl-carrier-protein] S-malonyltransferase: fabD (CYR75_02555).
(3) From the substrate of step 1: Acetyl-CoA => Acetyl-[acyl-carrier protein]. Reaction R01624. No gene is listed for this step.
(4) Acetyl-[acyl-carrier protein] + Malonyl-[acyl-carrier protein] => Acetoacetyl-[acp]. Reaction R04355 (CYR75_02670, fabF), as in step 1 of module M00083.
  Alternative to steps 3-4: Acetyl-CoA + Malonyl-[acyl-carrier protein] => Acetoacetyl-[acp]. Acetyl-CoA + Malonyl-[acyl-carrier protein] <=> Acetoacetyl-[acp] + CoA + CO2 (R10707, EC 2.3.1.180). Catalysed by 3-oxoacyl-[acyl-carrier-protein] synthase III: CYR75_05700.

Further reactions:
  Hexadecanoic acid => Palmitoyl-CoA. ATP + Hexadecanoic acid + CoA <=> AMP + Palmitoyl-CoA + Diphosphate (R01280, EC 6.2.1.3). Catalysed by long-chain-fatty-acid---CoA ligase: CYR75_01240, CYR75_15035.
  Hexadecanoyl-[acp] => 3-Oxostearoyl-[acp]. Hexadecanoyl-[acp] + Malonyl-[acyl-carrier protein] <=> 3-Oxostearoyl-[acp] + Acyl-carrier protein + CO2 (R07762, EC 2.3.1.179, 2.3.1.41). Catalysed by 3-oxoacyl-[acyl-carrier-protein] synthase I: CYR75_02670; 3-oxoacyl-[acyl-carrier-protein] synthase II: fabF.
  3-Oxostearoyl-[acp] => (3R)-3-Hydroxyoctadecanoyl-[acyl-carrier protein]. 3-Oxostearoyl-[acp] + NADPH + H+ <=> (3R)-3-Hydroxyoctadecanoyl-[acyl-carrier protein] + NADP+ (R07763, EC 1.1.1.100). Catalysed by 3-oxoacyl-[acyl-carrier protein] reductase: fabG, CYR75_10415, CYR75_12605.
  (3R)-3-Hydroxyoctadecanoyl-[acyl-carrier protein] => (2E)-Octadecenoyl-[acp]. (3R)-3-Hydroxyoctadecanoyl-[acyl-carrier protein] <=> (2E)-Octadecenoyl-[acp] + H2O (R07764, EC 2.3.1.-, 4.2.1.-). Catalysed by 3-hydroxyacyl-[acyl-carrier-protein] dehydratase: fabZ.
  (2E)-Octadecenoyl-[acp] => Octadecanoyl-[acyl-carrier protein]. (2E)-Octadecenoyl-[acp] + NADH + H+ <=> Octadecanoyl-[acyl-carrier protein] + NAD+ (R07765, EC 1.3.1.9). Catalysed by enoyl-[acyl-carrier protein] reductase I: CYR75_02665, CYR75_07095.

Modules complete in this genome:
  beta-Oxidation, acyl-CoA synthesis (M00086)
  Fatty acid biosynthesis, initiation (M00082)
  Fatty acid biosynthesis, elongation (M00083)
  beta-Oxidation (M00087)
